Ubiquinone and other terpenoid-quinone biosynthesis in Treponema pallidum subsp. pertenue
Subsystem of 168.12 (emmamglass/Bacterial_Pathogens_GENRE_Database), a genome-scale metabolic model of Treponema pallidum subsp. pertenue. It holds 4 reactions and 3 genes.
The model file names no subsystems; reactions are grouped by the subsystem or pathway that their identifiers have in BiGG, VMH, KEGG or MetaCyc, so a group may be only a fragment of its pathway.
Gene identifiers with a prefix, such as chon:NIES4102_21740, appear to be sequence matches in KEGG and can belong to other species.

1. 5-Enolpyruvoyl-6-Hydroxy-2-Succinylcyclohex-3-Ene-1-Carboxylate Pyruvate-Lyase [(1R,6R)-6-Hydroxy-2-Succinylcyclohexa-2,4-Diene-1-Carboxylate-Forming] (rxn25492_c), EC 4.2.99.20
   2-Succinyl-5-enolpyruvyl-6-hydroxy-3-cyclohexene-1-carboxylate -> SHCHC + Pyruvate  (cytosol)
   Genes: chon:NIES4102_21740

2. Nadh:Menaquinone Oxidoreductase (rxn11156_c), EC 1.6.5.2
   mql7 + NADH + H+ <-> Menaquinol + NAD  (cytosol)
   Genes: nth:Nther_0880

3. Nadh:Phylloquinone Oxidoreductase (rxn11994_c), EC 1.6.5.2
   Vitamin K1 + AH2 <-> Phytonadiol + A  (cytosol)
   Genes: nth:Nther_0880

4. Tyrosine Transaminase (rxn37937_c), EC 2.6.1.1, 2.6.1.5, 2.6.1.57
   2-Oxoglutarate + L-Tyrosine <-> p-hydroxyphenylpyruvate + L-Glutamate  (cytosol)
   Genes: tpu:TPADAL_0223

Genes: chon:NIES4102_21740, nth:Nther_0880, tpu:TPADAL_0223